BiGGr 562_19642: Alternate Carbon Metabolism (part 1 of 2)
Organism: Escherichia coli (genome 562.19642)
233 reactions and 219 genes.
The model file names no subsystems; reactions are grouped by the subsystem or pathway that their identifiers have in BiGG, VMH, KEGG or MetaCyc, so a group may be only a fragment of its pathway.

1. phosphopentomutase (PPM), EC 5.4.2, 5.4.2.2, 5.4.2.7
   alpha-D-ribose 1-phosphate(2-) ⇌ D-ribofuranose 5-phosphate(2-)  (cytosol)
   Genes: KEBJDGKG_04612
   Rhea 18793

2. ribose 5-phosphate phosphatase (R5PP)
   water + D-ribofuranose 5-phosphate(2-) → hydrogenphosphate + D-ribofuranose  (cytosol)
   Genes: KEBJDGKG_00793 or KEBJDGKG_02894 or KEBJDGKG_00644 or KEBJDGKG_02344 or KEBJDGKG_03929
   Rhea 29471

3. ribokinase (RBK), EC 2.7.1.15
   ATP(4-) + D-ribofuranose → ADP(3-) + hydron + D-ribofuranose 5-phosphate(2-)  (cytosol)
   Genes: KEBJDGKG_03987
   Rhea 13697

4. Propionate kinase (PPAKr), EC 2.7.2.15
   ADP(3-) + propanoyl phosphate(2-) ⇌ ATP(4-) + propionate  (cytosol)
   Genes: KEBJDGKG_03349
   Rhea 23148

5. xylulokinase (XYLK), EC 2.7.1.17
   ATP(4-) + D-xylulose → ADP(3-) + hydron + D-xylulose 5-phosphate(2-)  (cytosol)
   Genes: KEBJDGKG_00061 or KEBJDGKG_03788
   Rhea 10964

6. galactokinase (GALKr), EC 2.7.1.6
   ATP(4-) + alpha-D-galactose ⇌ ADP(3-) + alpha-D-galactose 1-phosphate(2-) + hydron  (cytosol)
   Genes: KEBJDGKG_00724
   Rhea 13553

7. UDPglucose--hexose-1-phosphate uridylyltransferase (UGLT), EC 2.7.7.12
   alpha-D-galactose 1-phosphate(2-) + UDP-alpha-D-glucose(2-) ⇌ D-glucopyranose 1-phosphate(2-) + UDP-alpha-D-galactose(2-)  (cytosol)
   Genes: KEBJDGKG_00725

8. phosphoglucomutase (PGMT), EC 5.4.2.2, 5.4.2.5, 5.4.2.8
   D-glucopyranose 1-phosphate(2-) ⇌ D-glucopyranose 6-phosphate(2-)  (cytosol)
   Genes: KEBJDGKG_02894 or KEBJDGKG_00658 or KEBJDGKG_01372

9. alpha,alpha-trehalose-phosphate synthase (UDP-forming) (TRE6PS), EC 2.4.1.15
   D-glucopyranose 6-phosphate(2-) + UDP-alpha-D-glucose(2-) → hydron + alpha,alpha-trehalose 6-phosphate(2-) + UDP(3-)  (cytosol)
   Genes: KEBJDGKG_01952
   Rhea 18889

10. Cinnamate dioxygenase (CINNDO), EC 1.14.12.19
   trans-cinnamate + hydron + NADH(2-) + dioxygen → (E)-3-[(5S,6R)-5,6-dihydroxycyclohexa-1,3-dienyl]acrylate + NAD(1-)  (cytosol)
   Genes: KEBJDGKG_02648 and KEBJDGKG_02644 and KEBJDGKG_02646 and KEBJDGKG_02645
   Rhea 25058

11. 2,3-dihydroxycinnamate dehydrogenase (DHCIND), EC 1.3.1.87
   (E)-3-[(5S,6R)-5,6-dihydroxycyclohexa-1,3-dienyl]acrylate + NAD(1-) → trans-caffeate + hydron + NADH(2-)  (cytosol)
   Genes: KEBJDGKG_02647

12. 2,3-dihydroxycinnamate 1,2-dioxygenase (DHCINDO), EC 1.13.11.16
   trans-caffeate + dioxygen → hydron + 2-hydroxy-6-oxonona-2,4,7-trienedioate  (cytosol)
   Genes: KEBJDGKG_00351

13. lacaldehyde reductase (S-propane-1,2-diol forming) (LCARS), EC 1.1.1.77
   hydron + (S)-lactaldehyde + NADH(2-) ⇌ (S)-propane-1,2-diol + NAD(1-)  (cytosol)
   Genes: KEBJDGKG_03002
   Rhea 15933

14. aldehyde dehydrogenase (butanal, NAD) (ALDD4)
   butanal + water + NAD(1-) → butyrate + 2 hydron + NADH(2-)  (cytosol)
   Rhea 69088

15. Acetyl-CoA:butyrate-CoA transferase (BUTCT), EC 2.8.3.8
   acetyl-CoA(4-) + butyrate → acetate + butyryl-CoA(4-)  (cytosol)
   Genes: GAP
   Rhea 30071

16. alcohol dehydrogenase (glycerol) (ALCD19), EC 1.1.1.21, 1.1.1.72
   D-glyceraldehyde + hydron + NADH(2-) ⇌ glycerol + NAD(1-)  (cytosol)
   Genes: KEBJDGKG_01502 or KEBJDGKG_01292
   Rhea 30027

17. glycerol kinase (GLYK), EC 2.7.1.30
   ATP(4-) + glycerol → ADP(3-) + sn-glycerol 3-phosphate(2-) + hydron  (cytosol)
   Genes: KEBJDGKG_04172
   Rhea 21644

18. glycerol-3-phosphatase (G3PT), EC 3.1.3.2, 3.1.3.21
   sn-glycerol 3-phosphate(2-) + water → glycerol + hydrogenphosphate  (cytosol)
   Genes: KEBJDGKG_00793 or KEBJDGKG_00644
   Rhea 66372

19. Glycerol dehydrogenase (GLYCDx), EC 1.1.1.6
   glycerol + NAD(1-) → dihydroxyacetone + hydron + NADH(2-)  (cytosol)
   Genes: KEBJDGKG_04195
   Rhea 13769

20. Dihydroxyacetone phosphotransferase (DHAPT), EC 2.7.1.121
   dihydroxyacetone + phosphonatoenolpyruvate → glycerone phosphate(2-) + pyruvate  (cytosol)
   Genes: KEBJDGKG_01251 and KEBJDGKG_01249 and KEBJDGKG_02507 and KEBJDGKG_02506 and KEBJDGKG_01250
   Rhea 18381

21. Rhamnulose-1-phosphate aldolase (RMPA), EC 4.1.2.19
   L-rhamnulose 1-phosphate(2-) ⇌ glycerone phosphate(2-) + (S)-lactaldehyde  (cytosol)
   Genes: KEBJDGKG_04146
   Rhea 19689

22. Tagatose-bisphosphate aldolase (TGBPA), EC 4.1.2.40
   D-tagatofuranose 1,6-bisphosphate(4-) ⇌ glycerone phosphate(2-) + glyceraldehyde 3-phosphate(2-)  (cytosol)
   Genes: (KEBJDGKG_03363 and KEBJDGKG_03370) or (KEBJDGKG_02159 and KEBJDGKG_02160)

23. glycerol-3-phosphate dehydrogenase (NADP) (G3PD2), EC 1.1.1.94
   sn-glycerol 3-phosphate(2-) + NADP(3-) ⇌ glycerone phosphate(2-) + hydron + NADPH(4-)  (cytosol)
   Genes: KEBJDGKG_03842
   Rhea 11096

24. L-fuculose 1-phosphate aldolase (FCLPA), EC 4.1.2.17
   L-fuculose 1-phosphate(2-) ⇌ glycerone phosphate(2-) + (S)-lactaldehyde  (cytosol)
   Genes: KEBJDGKG_02944 or KEBJDGKG_03003
   Rhea 12933

25. alkaline phosphatase (ALKP), EC 3.1.3, 3.1.3.1, 3.1.3.2
   glycerone phosphate(2-) + water → dihydroxyacetone + hydrogenphosphate  (cytosol)
   Genes: KEBJDGKG_02894
   Rhea 51728

26. lactaldehyde dehydrogenase (LCADi), EC 1.2.1.22
   water + (S)-lactaldehyde + NAD(1-) → 2 hydron + (S)-lactate + NADH(2-)  (cytosol)
   Genes: KEBJDGKG_01437
   Rhea 14277

27. sorbitol-6-phosphate dehydrogenase (SBTPD), EC 1.1.1.140
   NAD(1-) + D-glucitol 6-phosphate(2-) ⇌ beta-D-fructofuranose 6-phosphate(2-) + hydron + NADH(2-)  (cytosol)
   Genes: KEBJDGKG_02910
   Rhea 19837

28. mannose-6-phosphate isomerase (MAN6PI), EC 5.3.1.8
   alpha-D-mannose 6-phosphate(2-) ⇌ beta-D-fructofuranose 6-phosphate(2-)  (cytosol)
   Genes: KEBJDGKG_01671

29. mannitol-1-phosphate 5-dehydrogenase (M1PD), EC 1.1.1.17
   D-mannitol 1-phosphate(2-) + NAD(1-) ⇌ beta-D-fructofuranose 6-phosphate(2-) + hydron + NADH(2-)  (cytosol)
   Genes: KEBJDGKG_03831
   Rhea 19661

30. D-fructose 6-phosphate phosphatase (F6PP)
   beta-D-fructofuranose 6-phosphate(2-) + water → beta-D-fructofuranose + hydrogenphosphate  (cytosol)
   Genes: KEBJDGKG_00793 or KEBJDGKG_03929 or KEBJDGKG_02894 or KEBJDGKG_02344 or KEBJDGKG_04063

31. xylose isomerase (XYLI2), EC 5.3.1.5
   D-glucopyranose ⇌ beta-D-fructofuranose  (cytosol)
   Genes: KEBJDGKG_03789

32. hexokinase (D-fructose:ATP) (HEX7), EC 2.7.1.1, 2.7.1.4
   ATP(4-) + beta-D-fructofuranose → ADP(3-) + beta-D-fructofuranose 6-phosphate(2-) + hydron  (cytosol)
   Genes: KEBJDGKG_00389

33. Allulose 6-phosphate epimerase (ALLULPE), EC 5.1.3, 5.1.3.-
   D-psicose 6-phosphate(2-) ⇌ beta-D-fructofuranose 6-phosphate(2-)  (cytosol)
   Genes: GAP

34. Galactitol-1-phosphate dehydrogenase (GLTPD), EC 1.1.1.251, 1.1.1.
   galactitol 1-phosphate(2-) + NAD(1-) ⇌ hydron + NADH(2-) + D-tagatopyranose 1-phosphate(2-)  (cytosol)
   Genes: KEBJDGKG_02155

35. Mannonate oxidoreductase (MANAO), EC 1.1.1.57
   D-mannonate + NAD(1-) ⇌ D-fructofuranuronate + hydron + NADH(2-)  (cytosol)
   Genes: KEBJDGKG_01574

36. glucuronate isomerase (D-glucuronate) (GUI1), EC 5.3.1.12
   D-glucopyranuronate ⇌ D-fructofuranuronate  (cytosol)
   Genes: KEBJDGKG_03324
   Rhea 13049

37. tagaturonate reductase (TAGURr), EC 1.1.1.58
   D-altronate + NAD(1-) ⇌ hydron + NADH(2-) + D-tagaturonate  (cytosol)
   Genes: KEBJDGKG_01546
   Rhea 17813

38. 2-dehydro-L-gulonate reductase (NADH) (2DGULRx)
   2-dehydro-L-idonate + hydron + NADH(2-) → L-idonate + NAD(1-)  (cytosol)
   Genes: KEBJDGKG_03777
   Rhea 27818

39. L-idonate 5-dehydrogenase (IDOND), EC 1.1.1.264, 1.1.1.366
   5-dehydro-D-gluconate + hydron + NADH(2-) ⇌ L-idonate + NAD(1-)  (cytosol)
   Genes: GAP
   Rhea 21172

40. 2,3-dihydroxyphenylpropionate dehydrogenase (DHPPD), EC 1.3.1.87
   3-(cis-5,6-dihydroxycyclohexa-1,3-dienyl)propanoate + NAD(1-) → 3-(2,3-dihydroxyphenyl)propanoate + hydron + NADH(2-)  (cytosol)
   Genes: KEBJDGKG_02647
   Rhea 25062

41. 2,3-dihydroxypheylpropionate 1,2-dioxygenase (HPPPNDO), EC 1.13.11.16
   3-(2,3-dihydroxyphenyl)propanoate + dioxygen → hydron + 2-hydroxy-6-oxonona-2,4-dienedioate  (cytosol)
   Genes: KEBJDGKG_00351

42. 2,5-diketo-D-gluconate reductase (NADPH) (DKGLCNR2y), EC 1.1.1, 1.1.1.215
   2,5-didehydro-D-gluconate + hydron + NADPH(4-) → 5-dehydro-D-gluconate + NADP(3-)  (cytosol)
   Genes: KEBJDGKG_03777
   Rhea 27634

43. 5-keto-D-gluconate 5-reductase (5DKGR)
   D-gluconate + NAD(1-) ⇌ 5-dehydro-D-gluconate + hydron + NADH(2-)  (cytosol)
   Genes: KEBJDGKG_03046
   Rhea 23940

44. L-indonate 5-dehydrogenase (NADP) (IDOND2), EC 1.1.1.264
   5-dehydro-D-gluconate + hydron + NADPH(4-) → L-idonate + NADP(3-)  (cytosol)
   Genes: GAP
   Rhea 21176

45. aldehyde dehydrogenase (acetaldehyde, NADP) (ALDD2y), EC 1.2.1.-, 1.2.1.4, 1.2.1.5
   acetaldehyde + water + NADP(3-) → acetate + 2 hydron + NADPH(4-)  (cytosol)
   Genes: KEBJDGKG_03816 or KEBJDGKG_03242 or KEBJDGKG_03236 or KEBJDGKG_00489 or KEBJDGKG_04522
   Rhea 25298

46. 2-dehydro-L-gulonate reductase (NADPH) (2DGULRy)
   2-dehydro-L-idonate + hydron + NADPH(4-) → L-idonate + NADP(3-)  (cytosol)
   Genes: KEBJDGKG_03777
   Rhea 29839

47. gamma-glutamyl-gamma aminobutyric acid dehydrogenase (GGGABADr), EC 1.2.1.-
   gamma-glutamyl-gamma-aminobutyraldehyde + water + NADP(3-) ⇌ 4-(L-gamma-glutamylamino)butanoate + 2 hydron + NADPH(4-)  (cytosol)
   Genes: KEBJDGKG_01355
   Rhea 28410

48. gamma-glutamyl-gamma-aminobutyric acid hydrolase (GGGABAH), EC 3.5.1.94
   4-(L-gamma-glutamylamino)butanoate + water → gamma-aminobutyric acid + L-glutamate(1-)  (cytosol)
   Genes: KEBJDGKG_01353
   Rhea 19737

49. gamma glutamyl putrescine synthase (GGPTRCS), EC 6.3.1.11
   ATP(4-) + L-glutamate(1-) + 1,4-butanediammonium → ADP(3-) + gamma-L-glutamylputrescinium(1+) + hydron + hydrogenphosphate  (cytosol)
   Genes: KEBJDGKG_01352
   Rhea 13633

50. gamma glutamyl putrescine oxidase (GGPTRCO)
   gamma-L-glutamylputrescinium(1+) + water + dioxygen → gamma-glutamyl-gamma-aminobutyraldehyde + hydrogen peroxide + ammonium  (cytosol)
   Genes: KEBJDGKG_01356
   Rhea 28414

51. Hydroxypyruvate reductase (NADPH) (HPYRRy), EC 1.1.1, 1.1.1.79, 1.1.1.81
   hydron + 3-hydroxypyruvate + NADPH(4-) → D-glycerate + NADP(3-)  (cytosol)
   Genes: KEBJDGKG_01106 or KEBJDGKG_03777
   Rhea 18657

52. tartronate semialdehyde reductase (HOXPRx), EC 1.1.1, 1.1.1.60
   2-hydroxy-3-oxopropanoate + hydron + NADH(2-) ⇌ D-glycerate + NAD(1-)  (cytosol)
   Genes: KEBJDGKG_00499 or KEBJDGKG_03356
   Rhea 18845

53. ureidoglycolate dehydrogenase (URDGLYCD), EC 1.1.1.154, 1.1.1.350
   NAD(1-) + (-)-ureidoglycolate → hydron + NADH(2-) + oxalurate  (cytosol)
   Genes: KEBJDGKG_00506
   Rhea 15329

54. 3-keto-L-gulonate 6-phosphate decarboxylase (KG6PDC), EC 4.1.1.85
   3-dehydro-L-gulonate 6-phosphate + hydron → carbon dioxide + L-xylulose 5-phosphate(2-)  (cytosol)
   Genes: KEBJDGKG_04450 or KEBJDGKG_03805
   Rhea 14353

55. L-xylulose 5-phosphate 3-epimerase (X5PL3E), EC 5.-.-.-, 5.1.3.22
   L-xylulose 5-phosphate(2-) → L-ribulose 5-phosphate(2-)  (cytosol)
   Genes: KEBJDGKG_04451 or KEBJDGKG_03806
   Rhea 18497

56. L-ribulose-phosphate 4-epimerase (RBP4E), EC 5.1.3.4
   L-ribulose 5-phosphate(2-) ⇌ D-xylulose 5-phosphate(2-)  (cytosol)
   Genes: KEBJDGKG_00059 or KEBJDGKG_04452 or KEBJDGKG_03807
   Rhea 22368

57. 2,3 dioxo-L-gulonate reductase (DOGULNR), EC 1.1.1.130
   2,3-diketogulonate + hydron + NADH(2-) → 3-dehydro-L-gulonate + NAD(1-)  (cytosol)
   Genes: KEBJDGKG_03799
   Rhea 21924

58. 3-keto-L-gulonate kinase (3KGK), EC 2.7.1.53
   3-dehydro-L-gulonate + ATP(4-) → 3-dehydro-L-gulonate 6-phosphate + ADP(3-) + hydron  (cytosol)
   Genes: KEBJDGKG_03804
   Rhea 28222

59. 2,5-diketo-D-gluconate reductase (DKGLCNR1)
   2,5-didehydro-D-gluconate + hydron + NADPH(4-) → 2-dehydro-L-idonate + NADP(3-)  (cytosol)
   Genes: KEBJDGKG_03243 or KEBJDGKG_00204
   Rhea 35111

60. 2-Dehydro-L-gulonate reductase to gluconate (NADH) (2DGULRGx)
   2-dehydro-L-idonate + hydron + NADH(2-) → D-gluconate + NAD(1-)  (cytosol)
   Genes: KEBJDGKG_03777

61. gluconokinase (GNKr), EC 2.7.1.12
   ATP(4-) + D-gluconate → 6-phosphonatooxy-D-gluconate + ADP(3-) + hydron  (cytosol)
   Genes: KEBJDGKG_03654
   Rhea 19433

62. Phosphogluconate phosphatase (GNP)
   6-phosphonatooxy-D-gluconate + water → D-gluconate + hydrogenphosphate  (cytosol)
   Genes: KEBJDGKG_03946 or KEBJDGKG_02894

63. 3-(3-hydroxy-phenyl)propionate hydroxylase (3HPPPNH), EC 1.14.13.127
   3-(3-hydroxyphenyl)propanoate + hydron + NADH(2-) + dioxygen → 3-(2,3-dihydroxyphenyl)propanoate + water + NAD(1-)  (cytosol)
   Genes: KEBJDGKG_00350
   Rhea 24785

64. malate decarboxylating oxidoreductase (decarboxylating) (MALDDH), EC 1.1.1.83
   (R)-malate(2-) + NAD(1-) → carbon dioxide + NADH(2-) + pyruvate  (cytosol)
   Genes: KEBJDGKG_01855
   Rhea 18365

65. Hydroxypyruvate reductase (NADH) (HPYRRx), EC 1.1.1.26, 1.1.1.29, 1.1.1.81
   hydron + 3-hydroxypyruvate + NADH(2-) → D-glycerate + NAD(1-)  (cytosol)
   Genes: KEBJDGKG_01106 or KEBJDGKG_03777
   Rhea 17905

66. L-galactonate oxidoreductase (GALCTLO), EC 1.1.1.
   L-galactonate + NAD(1-) → hydron + NADH(2-) + D-tagaturonate  (cytosol)
   Genes: KEBJDGKG_04585
   Rhea 30183

67. Phenylpropanoate Dioxygenase (PPPNDO), EC 1.14.12.19
   hydron + NADH(2-) + dioxygen + 3-phenylpropionate → 3-(cis-5,6-dihydroxycyclohexa-1,3-dienyl)propanoate + NAD(1-)  (cytosol)
   Genes: KEBJDGKG_02648 and KEBJDGKG_02644 and KEBJDGKG_02646 and KEBJDGKG_02645
   Rhea 20357

68. aldehyde dehydrogenase (phenylacetaldehyde, NAD) (ALDD19xr), EC 1.2.1.39, 1.2.1.5
   water + NAD(1-) + phenylacetaldehyde ⇌ 2 hydron + NADH(2-) + phenylacetate  (cytosol)
   Genes: KEBJDGKG_01411
   Rhea 21392

69. 3-hydroxycinnamate hydroxylase (3HCINNMH), EC 1.14.13.127
   trans-3-coumarate + hydron + NADH(2-) + dioxygen → trans-caffeate + water + NAD(1-)  (cytosol)
   Genes: KEBJDGKG_00350

70. 7-?-hydroxysteroid dehydrogenase (CHOLID)
   Cholate c + NAD(1-) → 3alpha,12alpha-dihydroxy-7-oxo-5beta-cholanate + hydron + NADH(2-)  (cytosol)
   Genes: KEBJDGKG_01678
   Rhea 19409

71. Propane-1,2-diol:NADP+ 1-oxidoreductase (PPDOy), EC 1.1.1
   hydron + (R)-lactaldehyde + NADPH(4-) → (R)-propane-1,2-diol + NADP(3-)  (cytosol)
   Genes: KEBJDGKG_00329

72. aldehyde dehydrogenase (propanal, NADP) (ALDD3y)
   water + NADP(3-) + propanal → 2 hydron + NADPH(4-) + propionate  (cytosol)
   Genes: KEBJDGKG_03816 or KEBJDGKG_04522 or KEBJDGKG_03242
   Rhea 27918

73. Methylmalonyl-CoA decarboxylase (MMCD), EC 4.1.1.41, 4.1.1.9
   hydron + (S)-methylmalonyl-CoA(5-) → carbon dioxide + propionyl-CoA(4-)  (cytosol)
   Genes: KEBJDGKG_03133
   Rhea 61340

74. Propanoyl-CoA: succinate CoA-transferase (PPCSCT), EC 2.8.3.1
   propionyl-CoA(4-) + succinate(2-) → propionate + succinyl-CoA(5-)  (cytosol)
   Genes: KEBJDGKG_03134
   Rhea 28010

75. acetate-CoA ligase (ADP-forming) (ACCOAL), EC 6.2.1.13
   ATP(4-) + coenzyme A(4-) + propionate → ADP(3-) + hydrogenphosphate + propionyl-CoA(4-)  (cytosol)
   Genes: KEBJDGKG_04326 or KEBJDGKG_00338
   Rhea 29843

76. Phosphate acetyltransferase (PTA2), EC 2.3.1.222, 2.3.1.8
   hydrogenphosphate + propionyl-CoA(4-) → coenzyme A(4-) + propanoyl phosphate(2-)  (cytosol)
   Genes: KEBJDGKG_02348
   Rhea 28046

77. phenylacetate-CoA ligase (PACCOAL), EC 6.2.1.30
   ATP(4-) + coenzyme A(4-) + phenylacetate → adenosine 5'-monophosphate(2-) + phenylacetyl-CoA(4-) + diphosphate(3-)  (cytosol)
   Genes: KEBJDGKG_01424
   Rhea 20956

78. phenylacetyl-CoA thioesterase (PACOAT)
   water + phenylacetyl-CoA(4-) → coenzyme A(4-) + hydron + phenylacetate  (cytosol)
   Genes: KEBJDGKG_01422
   Rhea 70427

79. maltose O-acetyltransferase (MALTATr), EC 2.3.1.79
   acetyl-CoA(4-) + maltose ⇌ 1-O-acetylmaltose + coenzyme A(4-)  (cytosol)
   Genes: KEBJDGKG_00455
   Rhea 10456

80. D-glucose O-acetyltransferase (GLCATr), EC 2.3.1.79
   acetyl-CoA(4-) + D-glucopyranose ⇌ 6-O-acetyl-beta-D-glucose + coenzyme A(4-)  (cytosol)
   Genes: KEBJDGKG_00455

81. 2-Oxobutanoate formate lyase (OBTFL), EC 2.3.1, 2.3.1.54
   2-oxobutanoate + coenzyme A(4-) → formate + propionyl-CoA(4-)  (cytosol)
   Genes: ((KEBJDGKG_00919 and KEBJDGKG_00920) and KEBJDGKG_02685) or (KEBJDGKG_00919 and KEBJDGKG_00920) or (KEBJDGKG_00919 and KEBJDGKG_03348)
   Rhea 28054

82. Formyl-CoA Transferase (FORCT), EC 2.8.3.16
   formyl-CoA(4-) + oxalate(2-) ⇌ formate + oxalyl-CoA(5-)  (cytosol)
   Genes: KEBJDGKG_02467
   Rhea 16545

83. Oxalyl-CoA decarboxylase (OXCDC), EC 4.1.1.8
   hydron + oxalyl-CoA(5-) → carbon dioxide + formyl-CoA(4-)  (cytosol)
   Genes: KEBJDGKG_02466
   Rhea 19333

84. 2-methylcitrate synthase (MCITS), EC 2.3.3.5
   water + oxaloacetate(2-) + propionyl-CoA(4-) → 2-methylcitrate(3-) + coenzyme A(4-) + hydron  (cytosol)
   Genes: KEBJDGKG_00336
   Rhea 57492

85. 2-methylcitrate dehydratase (MCITD), EC 4.2.1.79
   2-methylcitrate(3-) → (Z)-but-2-ene-1,2,3-tricarboxylate + water  (cytosol)
   Genes: KEBJDGKG_00337
   Rhea 57496

86. 2-methylisocitrate dehydratase (MICITDr), EC 4.2.1.99
   (Z)-but-2-ene-1,2,3-tricarboxylate + water ⇌ (2S,3R)-3-hydroxybutane-1,2,3-tricarboxylate  (cytosol)
   Genes: KEBJDGKG_00113
   Rhea 17941

87. methylisocitrate lyase (MCITL2), EC 4.1.3.30
   (2S,3R)-3-hydroxybutane-1,2,3-tricarboxylate ⇌ pyruvate + succinate(2-)  (cytosol)
   Genes: KEBJDGKG_00335
   Rhea 16809

88. 2-dehydro-3-deoxy-6-phosphogalactonate aldolase (DDPGALA), EC 4.1.2.21, 4.1.2.55
   6-phosphonato-2-dehydro-3-deoxy-D-galactate(3-) ⇌ glyceraldehyde 3-phosphate(2-) + pyruvate  (cytosol)
   Genes: KEBJDGKG_03925

89. Glyceraldehyde-3-phosphate phosphatase (GAPP)
   glyceraldehyde 3-phosphate(2-) + water → D-glyceraldehyde + hydrogenphosphate  (cytosol)
   Genes: KEBJDGKG_01788

90. 2-keto-3-deoxy-L-rhamnonate aldolase (LKDRA)
   2-dehydro-3-deoxy-L-rhamnonate ⇌ (S)-lactaldehyde + pyruvate  (cytosol)
   Genes: KEBJDGKG_02302
   Rhea 25784

91. lacaldehyde reductase (S-propane-1,2-diol forming) (LCARSyi)
   hydron + (S)-lactaldehyde + NADPH(4-) → (S)-propane-1,2-diol + NADP(3-)  (cytosol)
   Genes: KEBJDGKG_00329

92. oxepin-CoA hydrolase/ 3-oxo-5,6-dehydrosuberyl-CoA semialdehyde dehydrogenase (NADP+) (OXCOAHDH)
   2-oxepin-2(3H)-ylideneacetyl-CoA(4-) + 2 water + NADP(3-) → 3-oxo-5,6-dehydrosuberyl-CoA(5-) + 2 hydron + NADPH(4-)  (cytosol)
   Genes: KEBJDGKG_01413
   Rhea 34875

93. 3-oxo-5,6-dehydrosuberyl-CoA thiolase (OXDHCOAT), EC 2.3.1.223
   3-oxo-5,6-dehydrosuberyl-CoA(5-) + coenzyme A(4-) → 2,3-didehydroadipoyl-CoA(5-) + acetyl-CoA(4-)  (cytosol)
   Genes: KEBJDGKG_01423 and KEBJDGKG_01420
   Rhea 34799

94. 2,3-dehydroadipyl-CoA hydratase (DHACOAH), EC 4.2.1.17
   2,3-didehydroadipoyl-CoA(5-) + water ⇌ (3S)-hydroxyadipyl-CoA(5-)  (cytosol)
   Genes: KEBJDGKG_01419

95. 3-hydroxyadipyl-CoA dehydrogenase (NAD+) (HADPCOADH3), EC 1.1.1.157, 1.1.1.35
   (3S)-hydroxyadipyl-CoA(5-) + NAD(1-) ⇌ hydron + NADH(2-) + 3-oxoadipyl-CoA(5-)  (cytosol)
   Genes: KEBJDGKG_01421
   Rhea 34851

96. 2,5-diketo-D-gluconate reductase (NADH) (DKGLCNR2x)
   2,5-didehydro-D-gluconate + hydron + NADH(2-) → 5-dehydro-D-gluconate + NAD(1-)  (cytosol)
   Genes: KEBJDGKG_03777
   Rhea 30103

97. 5-dehydro-D-gluconate reductase (5DGLCNR), EC 1.1.1, 1.1.1.69
   5-dehydro-D-gluconate + hydron + NADPH(4-) → D-gluconate + NADP(3-)  (cytosol)
   Genes: GAP
   Rhea 23936

98. 1,3-propanediol dehydrogenase (13PPDH2)
   3-hydroxypropanal + hydron + NADPH(4-) ⇌ propane-1,3-diol + NADP(3-)  (cytosol)
   Genes: KEBJDGKG_03242
   Rhea 35599

99. acrylyl-CoA reductase (PCNO), EC 1.3.1.-, 1.3.1.84
   NADP(3-) + propionyl-CoA(4-) ⇌ hydron + NADPH(4-) + acryloyl-CoA(4-)  (cytosol)
   Genes: KEBJDGKG_03479
   Rhea 26454

100. 2-Dehydro-L-gulonate reductase to gluconate (NADPH) (2DGULRGy)
   2-dehydro-L-idonate + hydron + NADPH(4-) → D-gluconate + NADP(3-)  (cytosol)
   Genes: KEBJDGKG_03777

101. Dihydropteridine reductase (__Ecoli_panGEMs__DHPTDNR)
   6,7-Dihydropteridine + 3 hydron + NADPH(4-) → 5,6,7,8-tetrahydropteridine + NADP(3-)  (cytosol)
   Genes: KEBJDGKG_00549

102. Dihydropteridine reductase (NADH) (__Ecoli_panGEMs__DHPTDNRN)
   6,7-Dihydropteridine + 3 hydron + NADH(2-) → 5,6,7,8-tetrahydropteridine + NAD(1-)  (cytosol)
   Genes: KEBJDGKG_00549

103. 3-Hydroxypropanal Dehydrogenase (3HPADHi)
   3-hydroxypropanal + water + NAD(1-) → 3-hydroxypropionate + 2 hydron + NADH(2-)  (cytosol)
   Genes: KEBJDGKG_01355
   Rhea 59432

104. NADPH-dependent curcumin reductase (CURR)
   curcumin + hydron + NADPH(4-) → dihydrocurcumin + NADP(3-)  (cytosol)
   Genes: KEBJDGKG_01469
   Rhea 34819

105. NADPH-dependent dihydrocurcumin reductase (DHCURR)
   dihydrocurcumin + hydron + NADPH(4-) → NADP(3-) + tetrahydrocurcumin  (cytosol)
   Genes: KEBJDGKG_01469
   Rhea 34811

106. 3-sulfolactaldehyde reductase (3SLAR)
   hydron + NADH(2-) + 3-sulfolactaldehyde(1-) → 3-sulfopropanediol(1-) + NAD(1-)  (cytosol)
   Genes: KEBJDGKG_04120

107. myo-Inositol:oxygen oxidoreductase (INOSTO), EC 1.13.99.1
   myo-inositol + dioxygen ⇌ D-glucopyranuronate + water + hydron  (cytosol)
   Genes: KEBJDGKG_03704
   Rhea 23696

108. ring 1,2-phenylacetyl-CoA epoxidase (NADPH) (PACCOAE)
   hydron + NADPH(4-) + dioxygen + phenylacetyl-CoA(4-) → water + NADP(3-) + 2-(1,2-epoxy-1,2-dihydrophenyl)acetyl-CoA(4-)  (cytosol)
   Genes: KEBJDGKG_01417 and KEBJDGKG_01414 and KEBJDGKG_01418 and KEBJDGKG_01415 and KEBJDGKG_01416
   Rhea 32171

109. ring 1,2-epoxyphenylacetyl-CoA isomerase (oxepin-CoA forming) (REPHACCOAI)
   2-(1,2-epoxy-1,2-dihydrophenyl)acetyl-CoA(4-) ⇌ 2-oxepin-2(3H)-ylideneacetyl-CoA(4-)  (cytosol)
   Genes: KEBJDGKG_01420
   Rhea 31843

110. 3-oxoadipyl-CoA thiolase (3OXCOAT), EC 2.3.1.16, 2.3.1.174
   coenzyme A(4-) + 3-oxoadipyl-CoA(5-) → acetyl-CoA(4-) + succinyl-CoA(5-)  (cytosol)
   Genes: KEBJDGKG_01423
   Rhea 19481

111. acetyl-CoA:acetoacetyl-CoA transferase (ACACCT), EC 2.8.3.8, 2.8.3.9
   acetoacetate + acetyl-CoA(4-) → acetoacetyl-CoA(4-) + acetate  (cytosol)
   Genes: KEBJDGKG_01755
   Rhea 27806

112. Acetyl-CoA:hexanoate-CoA transferase (HXCT), EC 2.8.3.8
   acetyl-CoA(4-) + hexanoate → acetate + hexanoyl-CoA(4-)  (cytosol)
   Genes: GAP

113. Methylmalonyl-CoA mutase (MMM)
   succinyl-CoA(5-) → (S)-methylmalonyl-CoA(5-)  (cytosol)
   Genes: KEBJDGKG_03131